# Valine, leucine and isoleucine degradation - Staphylococcus aureus subsp. aureus SA957 (CA-MRSA)
KEGG pathway sauu00280
Organism: Staphylococcus aureus subsp. aureus SA957 (CA-MRSA) (Prokaryotes > Bacteria > Bacilli > Staphylococcus)
The steps and any description are KEGG's general ones. This genome's genes are matched to them by orthology.
Class: Metabolism > Amino acid metabolism

[Reactions]
L-Leucine <=> 4-Methyl-2-oxopentanoate. L-Leucine + 2-Oxoglutarate <=> 4-Methyl-2-oxopentanoate + L-Glutamate (R01090, EC 2.6.1.42). Catalysed by branched-chain amino acid aminotransferase: SA957_0509.
4-Methyl-2-oxopentanoate + Thiamin diphosphate => 3-Methyl-1-hydroxybutyl-ThPP. 4-Methyl-2-oxopentanoate + Thiamin diphosphate <=> 3-Methyl-1-hydroxybutyl-ThPP + CO2 (R07601, EC 1.2.4.4). Catalysed by 2-oxoisovalerate dehydrogenase E1 component subunit alpha: bfmBAA (SA957_1472); 2-oxoisovalerate dehydrogenase E1 component subunit beta: bfmBAB (SA957_1471).
3-Methyl-1-hydroxybutyl-ThPP + Enzyme N6-(lipoyl)lysine <=> [Dihydrolipoyllysine-residue (2-methylpropanoyl)transferase] S-(3-methylbutanoyl)dihydrolipoyllysine + Thiamin diphosphate (R07602, EC 1.2.4.4). Catalysed by 2-oxoisovalerate dehydrogenase E1 component subunit alpha: bfmBAA; 2-oxoisovalerate dehydrogenase E1 component subunit beta: bfmBAB.
[Dihydrolipoyllysine-residue (2-methylpropanoyl)transferase] S-(3-methylbutanoyl)dihydrolipoyllysine => 3-Methylbutanoyl-CoA + Enzyme N6-(dihydrolipoyl)lysine. 3-Methylbutanoyl-CoA + Enzyme N6-(dihydrolipoyl)lysine <=> CoA + [Dihydrolipoyllysine-residue (2-methylpropanoyl)transferase] S-(3-methylbutanoyl)dihydrolipoyllysine (R04097, EC 2.3.1.168). Catalysed by 2-oxoisovalerate dehydrogenase E2 component (dihydrolipoyl transacylase): bfmB (SA957_1470).
Enzyme N6-(dihydrolipoyl)lysine => Enzyme N6-(lipoyl)lysine. Enzyme N6-(dihydrolipoyl)lysine + NAD+ <=> Enzyme N6-(lipoyl)lysine + NADH + H+ (R07618, EC 1.8.1.4). Catalysed by dihydrolipoyl dehydrogenase: pdhD (SA957_0982), bfmBC (SA957_1473).
3-Methyl-2-oxobutanoic acid + Thiamin diphosphate => 2-Methyl-1-hydroxypropyl-ThPP. 3-Methyl-2-oxobutanoic acid + Thiamin diphosphate <=> 2-Methyl-1-hydroxypropyl-ThPP + CO2 (R07599, EC 1.2.4.4). Catalysed by 2-oxoisovalerate dehydrogenase E1 component subunit alpha: bfmBAA; 2-oxoisovalerate dehydrogenase E1 component subunit beta: bfmBAB.
2-Methyl-1-hydroxypropyl-ThPP + Enzyme N6-(lipoyl)lysine <=> [Dihydrolipoyllysine-residue (2-methylpropanoyl)transferase] S-(2-methylpropanoyl)dihydrolipoyllysine + Thiamin diphosphate (R07600, EC 1.2.4.4). Catalysed by 2-oxoisovalerate dehydrogenase E1 component subunit alpha: bfmBAA; 2-oxoisovalerate dehydrogenase E1 component subunit beta: bfmBAB.
(S)-3-Methyl-2-oxopentanoic acid + Thiamin diphosphate => 2-Methyl-1-hydroxybutyl-ThPP. (S)-3-Methyl-2-oxopentanoic acid + Thiamin diphosphate <=> 2-Methyl-1-hydroxybutyl-ThPP + CO2 (R07603, EC 1.2.4.4). Catalysed by 2-oxoisovalerate dehydrogenase E1 component subunit alpha: bfmBAA; 2-oxoisovalerate dehydrogenase E1 component subunit beta: bfmBAB.
Enzyme N6-(lipoyl)lysine + 2-Methyl-1-hydroxybutyl-ThPP => [Dihydrolipoyllysine-residue (2-methylpropanoyl)transferase] S-(2-methylbutanoyl)dihydrolipoyllysine + Thiamin diphosphate. 2-Methyl-1-hydroxybutyl-ThPP + Enzyme N6-(lipoyl)lysine <=> [Dihydrolipoyllysine-residue (2-methylpropanoyl)transferase] S-(2-methylbutanoyl)dihydrolipoyllysine + Thiamin diphosphate (R07604, EC 1.2.4.4). Catalysed by 2-oxoisovalerate dehydrogenase E1 component subunit alpha: bfmBAA; 2-oxoisovalerate dehydrogenase E1 component subunit beta: bfmBAB.
[Dihydrolipoyllysine-residue (2-methylpropanoyl)transferase] S-(2-methylbutanoyl)dihydrolipoyllysine => (S)-2-Methylbutanoyl-CoA + Enzyme N6-(dihydrolipoyl)lysine. (S)-2-Methylbutanoyl-CoA + Enzyme N6-(dihydrolipoyl)lysine <=> CoA + [Dihydrolipoyllysine-residue (2-methylpropanoyl)transferase] S-(2-methylbutanoyl)dihydrolipoyllysine (R03174, EC 2.3.1.168). Catalysed by 2-oxoisovalerate dehydrogenase E2 component (dihydrolipoyl transacylase): bfmB.
2-Methylacetoacetyl-CoA => Propanoyl-CoA + Acetyl-CoA. Propanoyl-CoA + Acetyl-CoA <=> CoA + 2-Methylacetoacetyl-CoA (R00927, EC 2.3.1.16). Catalysed by acetyl-CoA acyltransferase: fadA (SA957_0202).
Acetyl-CoA <=> Acetoacetyl-CoA. 2 Acetyl-CoA <=> CoA + Acetoacetyl-CoA (R00238, EC 2.3.1.16, 2.3.1.9). Catalysed by acetyl-CoA C-acetyltransferase: thl (SA957_0325), SA957_0531; acetyl-CoA acyltransferase: fadA.
Acetyl-CoA + Acetoacetyl-CoA => (S)-3-Hydroxy-3-methylglutaryl-CoA. (S)-3-Hydroxy-3-methylglutaryl-CoA + CoA <=> Acetyl-CoA + H2O + Acetoacetyl-CoA (R01978, EC 2.3.3.10). Catalysed by hydroxymethylglutaryl-CoA synthase: mvaS (SA957_2382).
[Dihydrolipoyllysine-residue (2-methylpropanoyl)transferase] S-(2-methylpropanoyl)dihydrolipoyllysine => 2-Methylpropanoyl-CoA + Enzyme N6-(dihydrolipoyl)lysine. 2-Methylpropanoyl-CoA + Enzyme N6-(dihydrolipoyl)lysine <=> CoA + [Dihydrolipoyllysine-residue (2-methylpropanoyl)transferase] S-(2-methylpropanoyl)dihydrolipoyllysine (R02662, EC 2.3.1.168). Catalysed by 2-oxoisovalerate dehydrogenase E2 component (dihydrolipoyl transacylase): bfmB.
(S)-Methylmalonate semialdehyde => Methylmalonate. (S)-Methylmalonate semialdehyde + NAD+ + H2O <=> Methylmalonate + NADH + H+ (R03869, EC 1.2.1.3). Catalysed by aldehyde dehydrogenase (NAD+): SA957_0149, SA957_1965.
L-Valine <=> 3-Methyl-2-oxobutanoic acid. L-Valine + 2-Oxoglutarate <=> 3-Methyl-2-oxobutanoic acid + L-Glutamate (R01214, EC 2.6.1.42). Catalysed by branched-chain amino acid aminotransferase: SA957_0509.
L-Isoleucine <=> (S)-3-Methyl-2-oxopentanoic acid. L-Isoleucine + 2-Oxoglutarate <=> (S)-3-Methyl-2-oxopentanoic acid + L-Glutamate (R02199, EC 2.6.1.42). Catalysed by branched-chain amino acid aminotransferase: SA957_0509.
